SRR9206076.asm1 (Gibbons-Lab/2021_microbiome_course_data): Phenylalanine, tyrosine and tryptophan biosynthesis
Organism: an organism or community that the file does not name
3 reactions and 4 genes.
The model file names no subsystems; reactions are grouped by the subsystem or pathway that their identifiers have in BiGG, VMH, KEGG or MetaCyc, so a group may be only a fragment of its pathway.

1. Anthranilate synthase 2 (ANS2), EC 4.1.3.27
   Chorismate + Ammonium => Anthranilate + H2O + H+ + Pyruvate  (cytosol)
   Genes: k141_65_46 or k141_65_47 or (k141_65_46 and k141_65_47)

2. L-Arogenate hydro-lyase (AROH), EC 4.2.1.51, 4.2.1.91
   L-Arogenate => CO2 + H2O + L-Phenylalanine  (cytosol)
   Genes: k141_166_102

3. Quinate dehydrogenase  NADP (QUIDHy)
   NADP+ + Quinate <=> 3-Dehydroquinate + H+ + NADPH  (cytosol)
   Genes: k141_385_115

Genes: k141_65_46, k141_65_47, k141_166_102, k141_385_115